39491.0 (lanl/friendlyNets): Pentose and glucuronate interconversions
Organism: Agathobacter rectalis
5 reactions and 4 genes.
The model file names no subsystems; reactions are grouped by the subsystem or pathway that their identifiers have in BiGG, VMH, KEGG or MetaCyc, so a group may be only a fragment of its pathway.

reaction | equation | compartment | EC | gene rule | PMID
rxn01199_c0: ATP:D-xylulose 5-phosphotransferase | D-Lyxulose + ATP → D-Xylulose5-phosphate + ADP + H+ | cytosol | 2.7.1.17 | UTB43401.1 | -
rxn04082_c0: L-ribulose-5-phosphate 4-epimerase | L-ribulose-5-phosphate ⇌ D-Xylulose5-phosphate | cytosol | 5.1.3.4 | UTB42215.1 | -
rxn01114_c0: ATP:D-ribulose 5-phosphotransferase | D-Ribulose + ATP → ADP + H+ + D-Ribulose5-phosphate | cytosol | 2.7.1.16, 2.7.1.47 | UTB42216.1 | -
rxn01292_c0: L-Arabinose aldose-ketose-isomerase | L-Arabinose ⇌ L-Ribulose | cytosol | 5.3.1.4 | UTB43472.1 | -
rxn01763_c0: ATP:L-ribulose 5-phosphotransferase | ATP + L-Ribulose → ADP + H+ + L-ribulose-5-phosphate | cytosol | 2.7.1.16 | UTB42216.1 | -

Genes: UTB43401.1, UTB42215.1, UTB42216.1, UTB43472.1